One subsystem of AGORA2 Enterococcus faecium E2560, a genome-scale metabolic model of Enterococcus faecium E2560, version 2.01: 3 reactions and 1 gene.

- H2O + 1D-myo-inositol 1-phosphate(2-) => myo-inositol + phosphate in the cytosol. Myo-Inositol 1-Phosphatase (EC 3.1.3.25), encoded by OM7_RS11345. Rhea 27673; KEGG R01185; MetaNetX MNXR101570.
- H2O + 1D-myo-inositol 3-phosphate(2-) => myo-inositol + phosphate in the cytosol. Myo-Inositol 3-Phosphatase (EC 3.1.3.25), encoded by OM7_RS11345. Rhea 30742; KEGG R01187; MetaNetX MNXR101574.
- H2O + 1D-myo-inositol 4-phosphate(2-) => myo-inositol + phosphate in the cytosol. Myo-Inositol 4-Phosphatase (EC 3.1.3.25), encoded by OM7_RS11345. Rhea 30738; KEGG R01186; MetaNetX MNXR101579.

Subsystem: Inositol phosphate metabolism